One subsystem of AGORA2 Klebsiella pneumoniae PR04, a genome-scale metabolic model of Klebsiella pneumoniae PR04, version 2.01: 4 reactions and 6 genes.
Reactions are grouped by the subsystem they have in other AGORA2 strains.

1. Adenine Phosphoribosyltransferase, EC 2.4.2.7, 2.4.2.8
   Adenine + 5-Phospho-alpha-D-ribose 1-diphosphate -> AMP + Diphosphate  (cytoplasm)
   Genes: G421_RS03735 or WP_023284745.1
   Rhea 16612; KEGG R00190; MetaNetX MNXR95482

2. Guanine Phosphoribosyltransferase, EC 2.4.2.22, 2.4.2.7, 2.4.2.8
   Guanine + 5-Phospho-alpha-D-ribose 1-diphosphate -> GMP + Diphosphate  (cytoplasm)
   Genes: G421_RS05815 or G421_RS00670
   Rhea 25427; KEGG R01229; MetaNetX MNXR100409

3. Hypoxanthine Phosphoribosyltransferase (Hypoxanthine), EC 2.4.2.8
   Hypoxanthine + 5-Phospho-alpha-D-ribose 1-diphosphate -> IMP + Diphosphate  (cytoplasm)
   Genes: G421_RS05815
   Rhea 17976; KEGG R01132; MetaNetX MNXR100752

4. uracil phosphoribosyltransferase, EC 2.4.2.9
   5-Phospho-alpha-D-ribose 1-diphosphate + uracil -> Diphosphate + UMP  (cytoplasm)
   Genes: (G421_RS23425 or WP_002913827.1) and unknown gene
   KEGG R00966; MetaNetX MNXR105142

Genes: G421_RS03735, WP_023284745.1, G421_RS05815, G421_RS00670, G421_RS23425, WP_002913827.1

Subsystem: Nucleotide salvage pathway